251226_iABA974_updated_ETC (AzizBenA/iABA974_SoF1_GEM): Cysteine Metabolism
Organism: an organism or community that the file does not name
17 reactions and 30 genes.
The model file names no subsystems; reactions are grouped by the subsystem or pathway that their identifiers have in BiGG, VMH, KEGG or MetaCyc, so a group may be only a fragment of its pathway.

- 3-Sulfino-L-alanine + 2-Oxoglutarate + H+ <-> 3-Sulfinopyruvate + L-Glutamate in the cytosol. 3-sulfino-alanine transaminase (irreversible) (EC 2.6.1.1), encoded by AAFOLC_04000.
- Cys Gly + H2O -> L-Cysteine + Glycine in the cytosol. Alanyl aminopeptidase (cys-gly) (EC 3.4.11.1, 3.4.11.2, 3.4.11.23, 3.4.13.-, 3.4.13.18), encoded by AAFOLC_00045 or AAFOLC_04550 or AAFOLC_06230 or AAFOLC_18495 or AAFOLC_20325.
- L-Cysteine + H2O -> Hydrogen sulfide + Ammonium + Pyruvate in the cytosol. Cysteine Desulfhydrase (EC 4.4.1.1, 4.4.1.28, 4.4.1.8), encoded by AAFOLC_10540 or AAFOLC_12980.
- O-Acetyl-L-serine + Hydrogen sulfide -> Acetate + L-Cysteine + H+ in the cytosol. Cysteine synthase (EC 2.5.1.47, 2.5.1.65), encoded by AAFOLC_13125 or AAFOLC_15335 or AAFOLC_19155 or AAFOLC_21315.
- L-Cysteine <-> L-Alanine + Sulfur in the cytosol. Cysteine desulfurase, encoded by AAFOLC_04550.
- 2-Oxoglutarate + L-Cysteine -> L-Glutamate + Mercaptopyruvate in the cytosol. Cysteine transaminase (EC 2.6.1.1, 2.6.1.3), encoded by AAFOLC_04000 or AAFOLC_05700 or AAFOLC_09940.
- Hydrogen cyanide + Mercaptopyruvate -> H+ + Pyruvate + Thiocyanate in the cytosol. 3-mercaptopyruvate sulfurtransferase (EC 2.8.1.2), encoded by AAFOLC_13120.
- 3-Sulfino-L-alanine + 2-Oxoglutarate + H+ -> 3-Sulfinopyruvate + L-Glutamate in the cytosol. ASPA2, encoded by AAFOLC_09940.
- D-Cysteine + H2O -> Hydrogen sulfide + Ammonium + Pyruvate in the cytosol. D-cysteine desulfhydrase (EC 4.4.1.15), encoded by AAFOLC_10540.
- ATP + GTP + H2O + Sulfate -> Adenosine 5'-phosphosulfate + GDP + Phosphate + Diphosphate in the cytosol. Sulfate adenyltransferase (EC 2.7.7.4), encoded by AAFOLC_15410.
- Adenosine 5'-phosphosulfate + ATP -> ADP + H+ + 3'-Phosphoadenylyl sulfate in the cytosol. Adenylyl-sulfate kinase (EC 2.7.1.25), encoded by AAFOLC_15410 and AAFOLC_15415.
- 3'-Phosphoadenylyl sulfate + Reduced thioredoxin -> 2 H+ + Adenosine 3',5'-bisphosphate + Sulfite + Oxidized thioredoxin in the cytosol. Phosphoadenylyl-sulfate reductase (thioredoxin) (EC 1.8.4.8), encoded by AAFOLC_06860 or AAFOLC_11570 or AAFOLC_18240 or (AAFOLC_05110 and AAFOLC_11570) or (AAFOLC_06860 and AAFOLC_11570) or (AAFOLC_11570 and AAFOLC_18240).
- H2O + Adenosine 3',5'-bisphosphate -> AMP + Phosphate in the cytosol. 3',5'-bisphosphate nucleotidase (EC 3.1.3.7, 3.1.3.97), encoded by AAFOLC_10915 or AAFOLC_15300.
- 5 H+ + 3 NADPH + Sulfite -> 3 H2O + Hydrogen sulfide + 3 NADP+ in the cytosol. Sulfite reductase (NADPH2) (EC 1.8.1.2), encoded by AAFOLC_11580 or AAFOLC_19580 or (AAFOLC_01960 and AAFOLC_11580).
- Glutaredoxin (reduced) + 3'-Phosphoadenylyl sulfate -> Glutaredoxin (oxidized) + 2 H+ + Adenosine 3',5'-bisphosphate + Sulfite in the cytosol. Phosphoadenylyl-sulfate reductase (glutaredoxin) (EC 1.8.4.8), encoded by AAFOLC_11570 or AAFOLC_14475 or (AAFOLC_06580 and AAFOLC_11570).
- Acetyl-CoA + L-Serine <-> O-Acetyl-L-serine + CoA in the cytosol. Serine O-acetyltransferase (EC 2.3.1.30), encoded by AAFOLC_06690 or AAFOLC_10840.
- O-Acetyl-L-serine + Reduced thioredoxin + Thiosulfate -> Acetate + L-Cysteine + H+ + Sulfite + Oxidized thioredoxin in the cytosol. Cysteine synthase  Thiosulfate (EC 2.5.1.47, 2.5.1.49, 4.2.99.8), no gene assigned.

Genes: AAFOLC_04000, AAFOLC_15410, AAFOLC_15415, AAFOLC_00045, AAFOLC_04550, AAFOLC_06230, AAFOLC_18495, AAFOLC_20325, AAFOLC_09940, AAFOLC_10915, AAFOLC_15300, AAFOLC_10540, AAFOLC_12980, AAFOLC_13125, AAFOLC_15335, AAFOLC_19155, AAFOLC_21315, AAFOLC_05700, AAFOLC_13120, AAFOLC_06860, AAFOLC_11570, AAFOLC_18240, AAFOLC_05110, AAFOLC_14475, AAFOLC_06580, AAFOLC_06690, AAFOLC_10840, AAFOLC_11580, AAFOLC_19580, AAFOLC_01960